One subsystem of Gut microbiome atlas model msp_1628, a genome-scale metabolic model of Lachnoclostridium sp. An118 (metagenomic species pangenome msp_1628): 5 reactions.
The model file names no subsystems; reactions are grouped by the subsystem or pathway that their identifiers have in BiGG, VMH, KEGG or MetaCyc, so a group may be only a fragment of its pathway.

- NADP + Isocitrate -> NADPH + CO2 + 2-Oxoglutarate in the cytosol. Isocitrate:NADP+ oxidoreductase (decarboxylating) (EC 1.1.1.42), no gene assigned.
- H2O + GSH <-> L-Glutamate + Cys-Gly in the cytosol. glutathione hydralase (periplasmic) (EC 2.3.2.2, 3.4.11.4), no gene assigned.
- H2O + Cys-Gly <-> Glycine + L-Cysteine in the cytosol. membrane alanyl aminopeptidase (EC 3.4.11.2, 3.4.11.1, 3.4.11.23, 3.4.13.3), no gene assigned.
- H2O + 2'-Deoxyribonucleoside diphosphate + Tryparedoxin disulfide -> 2 H+ + Ribonucleoside diphosphate + Tryparedoxin in the cytosol. 2'-deoxyribonucleoside-diphosphate:tryparedoxin-disulfide (EC 1.17.4.1), no gene assigned.
- TSH + Ribonucleoside diphosphate -> H2O + TSST + 2'-Deoxyribonucleoside diphosphate in the cytosol. 2'-deoxyribonucleoside-diphosphate:trypanothione-disulfide (EC 1.17.4.1), no gene assigned.

Subsystem: Glutathione metabolism